One subsystem of AGORA2 Escherichia coli H263, a genome-scale metabolic model of Escherichia coli H263, version 2.01: 23 reactions and 22 genes.

- 2 ATP + L-glutamine + Water + Bicarbonate => 2 ADP + Carbamoyl phosphate + L-glutamate + 2 proton + hydrogenphosphate in the cytosol. Carbamoyl-Phosphate Synthase (Glutamine-Hydrolysing) (EC 6.3.5.5), encoded by 656390.3.3595_4.peg or 656390.3.3596_1.peg.
- L-aspartate + Carbamoyl phosphate => N-Carbamoyl-L-aspartate + proton + hydrogenphosphate in the cytosol. aspartate carbamoyltransferase (EC 2.1.3.2), encoded by 656390.3.3356_5.peg.
- (S)-dihydroorotate + Water <=> N-Carbamoyl-L-aspartate + proton in the cytosol. Dihydroorotase (EC 3.5.2.3), encoded by 656390.3.812_6.peg.
- ATP + L-glutamine + Water + UTP => ADP + CTP + L-glutamate + 2 proton + hydrogenphosphate in the cytosol. CTP Synthase (Glutamine) (EC 6.3.4.2), encoded by 656390.3.1624_19.peg.
- (S)-dihydroorotate + Ubiquinone-8 => Orotate + Ubiquinol-8 in the cytosol. dihydoorotic acid dehydrogenase (quinone8) (EC 1.3.5.2), encoded by 656390.3.700_7.peg.
- Orotate + 5-Phospho-alpha-D-ribose 1-diphosphate => Orotidine 5-phosphate + Diphosphate in the cytosol. Orotidine-5-phosphate pyrophosphate phosphoribosyltransferase (EC 2.4.2.10), encoded by 656390.3.3918_13.peg.
- proton + Orotidine 5-phosphate => Carbon dioxide + UMP in the cytosol. Orotidine-5-Phosphate Decarboxylase (EC 4.1.1.23), encoded by 656390.3.5006_14.peg.
- (S)-dihydroorotate + Menaquinone 8 => Menaquinol 8 + Orotate in the cytosol. dihydroorotic acid (menaquinone-8) (EC 1.3.5.2), encoded by 656390.3.700_7.peg.
- ATP + Uridine => ADP + proton + UMP in the cytosol. Uridine Kinase (ATP:Uridine) (EC 2.7.1.213, 2.7.1.48), encoded by ERLG_RS11620 or WP_001295424.1 or (WP_000808350.1 or ERLG_RS16615).
- Cytidine + dCTP => CMP + dCDP + proton in the cytosol. cytidine kinase (dCTP:Cytidine) (EC 2.7.1.48), encoded by ERLG_RS11620 or (ERLG_RS16615 or WP_000808350.1).
- Cytidine + dUTP => CMP + dUDP + proton in the cytosol. cytidine kinase (dUTP:Cytidine) (EC 2.7.1.48), encoded by ERLG_RS11620 or (ERLG_RS16615 or WP_000808350.1).
- Cytidine + dATP => CMP + dADP + proton in the cytosol. cytidine kinase (dATP:Cytidine) (EC 2.7.1.48), encoded by ERLG_RS11620 or (WP_000808350.1 or ERLG_RS16615).
- Cytidine + dGTP => CMP + dGDP + proton in the cytosol. cytidine kinase (dGTP:Cytidine) (EC 2.7.1.48), encoded by ERLG_RS11620 or (ERLG_RS16615 or WP_000808350.1).
- Cytidine + dTTP => CMP + dTDP + proton in the cytosol. cytidine kinase (dTTP:Cytidine) (EC 2.7.1.48), encoded by ERLG_RS11620 or (ERLG_RS16615 or WP_000808350.1).
- GTP + Uridine => GDP + proton + UMP in the cytosol. uridine kinase (GTP:Uridine) (EC 2.7.1.48), encoded by ERLG_RS11620 or WP_001295424.1 or (WP_000808350.1 or ERLG_RS16615).
- ITP(3-) + Uridine => proton + IDP(3-) + UMP in the cytosol. uridine kinase (ITP:Uridine) (EC 2.7.1.48), encoded by ERLG_RS11620 or WP_001295424.1 or (ERLG_RS16615 or WP_000808350.1).
- Uridine + UTP => proton + UDP + UMP in the cytosol. uridine kinase (UTP:Uridine) (EC 2.7.1.48), encoded by ERLG_RS11620 or (ERLG_RS16615 or WP_000808350.1).
- dCTP + Uridine => dCDP + proton + UMP in the cytosol. uridine kinase (dCTP:Uridine) (EC 2.7.1.48), encoded by ERLG_RS11620 or (ERLG_RS16615 or WP_000808350.1).
- dUTP + Uridine => dUDP + proton + UMP in the cytosol. uridine kinase (dUTP:Uridine) (EC 2.7.1.48), encoded by ERLG_RS11620 or (ERLG_RS16615 or WP_000808350.1).
- dATP + Uridine => dADP + proton + UMP in the cytosol. uridine kinase (dATP:Uridine) (EC 2.7.1.48), encoded by ERLG_RS11620 or (ERLG_RS16615 or WP_000808350.1).
- dGTP + Uridine => dGDP + proton + UMP in the cytosol. uridine kinase (dGTP:Uridine) (EC 2.7.1.48), encoded by ERLG_RS11620 or (ERLG_RS16615 or WP_000808350.1).
- dTTP + Uridine => dTDP + proton + UMP in the cytosol. uridine kinase (dTTP:Uridine) (EC 2.7.1.48), encoded by ERLG_RS11620 or (WP_000808350.1 or ERLG_RS16615).
- alpha-D-Ribose 5-phosphate + uracil <=> Water + Pseudouridine 5-phosphate in the cytosol. yUMP synthetase (EC 4.2.1.70), encoded by (ERLG_RS10430 and ERLG_RS19215) or (ERLG_RS00815 and (ERLG_RS15510 or WP_000079096.1) and ERLG_RS19930 and (WP_000846343.1 or ERLG_RS20175) and ERLG_RS07255 and ERLG_RS11075).

Subsystem: Pyrimidine synthesis